Methane metabolism in Faecalibaculum rodentium
Subsystem of 1702221.0 (lanl/friendlyNets), a genome-scale metabolic model of Faecalibaculum rodentium. It holds 4 reactions and 5 genes.
The model file names no subsystems; reactions are grouped by the subsystem or pathway that their identifiers have in BiGG, VMH, KEGG or MetaCyc, so a group may be only a fragment of its pathway.

1. D-arabino-hex-3-ulose-6-phosphate isomerase (rxn03644_c0), EC 5.3.1.27
   D-arabino-6-Phospho-hex-3-ulose <-> D-fructose-6-phosphate  (cytosol)
   Genes: hxlB

2. ATP:D-fructose-6-phosphate 1-phosphotransferase (rxn00545_c0), EC 2.7.1.11
   D-fructose-6-phosphate + ATP -> D-fructose-1,6-bisphosphate + ADP + H+  (cytosol)
   Genes: aalo17_RS01435 or pfkA

3. D-fructose-1,6-bisphosphate D-glyceraldehyde-3-phosphate-lyase (glycerone-phosphate-forming) (rxn00786_c0), EC 4.1.2.13
   D-fructose-1,6-bisphosphate <-> Glycerone-phosphate + Glyceraldehyde3-phosphate  (cytosol)
   Genes: aalo17_RS01210 or fba

4. S-(hydroxymethyl)glutathione synthase (rxn04791_c0), EC 4.4.1.22
   GSH + Formaldehyde <-> S-(Hydroxymethyl)glutathione  (cytosol)

Genes: aalo17_RS01435, pfkA, aalo17_RS01210, fba, hxlB